SRR9220520.asm1 (Gibbons-Lab/2021_microbiome_course_data): Valine, leucine, and isoleucine metabolism
Organism: an organism or community that the file does not name
20 reactions and 15 genes.
The model file names no subsystems; reactions are grouped by the subsystem or pathway that their identifiers have in BiGG, VMH, KEGG or MetaCyc, so a group may be only a fragment of its pathway.

reaction | equation | compartment | EC | gene rule | PMID
3HBCOAHL: 3-hydroxyisobutyryl-CoA hydrolase | (S)-3-Hydroxyisobutyryl-CoA + H2O -> 3-Hydroxy-2-methylpropanoate + Coenzyme A + H+ | cytosol | 3.1.2.4 | - | -
ACOADH2: Acyl CoA dehydrogenase  isobutyryl CoA | 2 Isobutyryl-CoA + O2 -> 2 2-Methylprop-2-enoyl-CoA + 2 H2O | cytosol | 1.3.99.2 | - | -
DHAD1: Dihydroxy-acid dehydratase (2,3-dihydroxy-3-methylbutanoate) | (R)-2,3-Dihydroxy-3-methylbutanoate -> 3-Methyl-2-oxobutanoate + H2O | cytosol | 4.2.1.9 | k141_14_84 | -
IPPS: 2-isopropylmalate synthase | 3-Methyl-2-oxobutanoate + Acetyl-CoA + H2O -> 3-Carboxy-3-hydroxy-4-methylpentanoate + Coenzyme A + H+ | cytosol | 2.3.3.13 | k141_7_15 | -
IPPMIb: 2-isopropylmalate hydratase | 2-Isopropylmaleate + H2O <-> 3-Carboxy-3-hydroxy-4-methylpentanoate | cytosol | 4.2.1.33 | k141_26_25 or k141_26_26 or (k141_26_25 and k141_26_26) | -
VALTA: Valine transaminase | 2-Oxoglutarate + L-Valine <-> 3-Methyl-2-oxobutanoate + L-Glutamate | cytosol | 2.6.1.42, 2.6.1.6 | k141_14_312 | -
VPAMTr: Valine-pyruvate aminotransferase | 3-Methyl-2-oxobutanoate + L-Alanine <-> Pyruvate + L-Valine | cytosol | 2.6.1.66 | k141_15_8 | -
ACHBS: 2-aceto-2-hydroxybutanoate synthase | 2-Oxobutanoate + H+ + Pyruvate -> (S)-2-Aceto-2-hydroxybutanoate + CO2 | cytosol | 2.2.1.6 | k141_26_62 or k141_26_63 or (k141_26_62 and k141_26_63) | -
KARA2: Ketol-acid reductoisomerase (2-Acetolactate) | (S)-2-Aceto-2-hydroxybutanoate + H+ + Nicotinamide adenine dinucleotide phosphate - reduced <-> (R)-2,3-Dihydroxy-3-methylpentanoate + Nicotinamide adenine dinucleotide phosphate | cytosol | 1.1.1.86 | k141_35_89 or k141_35_90 | -
DHAD2: Dihydroxy-acid dehydratase (2,3-dihydroxy-3-methylpentanoate) | (R)-2,3-Dihydroxy-3-methylpentanoate -> (S)-3-Methyl-2-oxopentanoate + H2O | cytosol | 4.2.1.9 | k141_14_84 | -
ILETA: Isoleucine transaminase | 2-Oxoglutarate + L-Isoleucine <-> (S)-3-Methyl-2-oxopentanoate + L-Glutamate | cytosol | 2.6.1.42 | k141_14_312 | -
LEUTA: Leucine transaminase | 2-Oxoglutarate + L-Leucine <-> 4-Methyl-2-oxopentanoate + L-Glutamate | cytosol | 2.6.1.42, 2.6.1.6, 2.6.1.67 | k141_14_312 | -
ACLS: Acetolactate synthase | H+ + 2 Pyruvate -> (S)-2-Acetolactate + CO2 | cytosol | 2.2.1.6 | k141_26_62 or k141_26_63 or (k141_26_62 and k141_26_63) | -
KARA1: Ketol-acid reductoisomerase (2,3-dihydroxy-3-methylbutanoate) | (R)-2,3-Dihydroxy-3-methylbutanoate + Nicotinamide adenine dinucleotide phosphate <-> (S)-2-Acetolactate + H+ + Nicotinamide adenine dinucleotide phosphate - reduced | cytosol | 1.1.1.383, 1.1.1.86 | k141_35_89 or k141_35_90 | -
IBHH | 2 methylbutyraldehyde + Nicotinamide adenine dinucleotide - reduced <-> H+ + Isobutanol + Nicotinamide adenine dinucleotide | cytosol | - | k141_26_170 or k141_26_258 | -
IPMD: 3-isopropylmalate dehydrogenase | 3-Carboxy-2-hydroxy-4-methylpentanoate + Nicotinamide adenine dinucleotide -> 3-Carboxy-4-methyl-2-oxopentanoate + H+ + Nicotinamide adenine dinucleotide - reduced | cytosol | 1.1.1.85 | k141_6_48 | -
OMCDC: 2-Oxo-4-methyl-3-carboxypentanoate decarboxylation | 3-Carboxy-4-methyl-2-oxopentanoate + H+ -> 4-Methyl-2-oxopentanoate + CO2 | cytosol | 1.1.1.85 | k141_6_48 (can also be spontaneous) | -
IPPMIa: 3-isopropylmalate dehydratase | 3-Carboxy-2-hydroxy-4-methylpentanoate <-> 2-Isopropylmaleate + H2O | cytosol | 4.2.1.33 | k141_26_25 or k141_26_26 or (k141_26_25 and k141_26_26) | -
THRD_L: L-threonine deaminase | L-Threonine -> 2-Oxobutanoate + Ammonium | cytosol | 4.3.1.19 | k141_14_209 or k141_22_4 or k141_26_62 or k141_26_63 | -
ilvg: Isoleucine biosynthesi step i | 2-Oxobutanoate + Hydroxy ethyl Thiamin diphosphate -> (S)-2-Aceto-2-hydroxybutanoate + Thiamine diphosphate | cytosol | - | k141_26_63 or (k141_26_62 and k141_26_63) | -